AGORA2 Helicobacter pylori GAM120Ai: Vitamin B6 metabolism
Organism: Helicobacter pylori GAM120Ai
12 reactions and 13 genes.
Reactions are grouped by the subsystem they have in other AGORA2 strains.

- D-Erythrose 4-phosphate + H2O + NAD+ <=> 4-Phospho-D-erythronate + 2 H+ + NADH in the cytoplasm. Erythrose 4-phosphate dehydrogenase (EC 1.2.1.72), encoded by 1159029.3.1505.peg or 1159029.3.998.peg.
- 4-Phospho-D-erythronate + NAD+ <=> H+ + NADH + 2-Oxo-3-hydroxy-4-phosphobutanoate in the cytoplasm. Erythronate 4-phosphate (4per) dehydrogenase (EC 1.1.1.290), encoded by 1159029.3.109_4.peg or 1159029.3.334_4.peg.
- L-glutamate + 2-Oxo-3-hydroxy-4-phosphobutanoate <=> 2-Oxoglutarate + O-Phospho-4-hydroxy-L-threonine in the cytoplasm. O-Phospho-4-hydroxy-L-threonine:2-oxoglutarate aminotransferase (EC 2.6.1.52), encoded by 1159029.3.756.peg.
- H2O + O-Phospho-4-hydroxy-L-threonine => 4-Hydroxy-L-threonine + phosphate in the cytoplasm. 4-Hydroxy-L-threonine synthase (EC 4.2.3.1), encoded by WP_001938147.1 or HMPREF1401_RS05885.
- NAD+ + O-Phospho-4-hydroxy-L-threonine <=> 2-Amino-3-oxo-4-phosphonooxybutyrate + H+ + NADH in the cytoplasm. NAD-dependent threonine 4-phosphate dehydrogenase (EC 1.1.1.262), encoded by 1159029.3.225_6.peg.
- 2-Amino-3-oxo-4-phosphonooxybutyrate + H+ => 3-Amino-2-oxopropyl phosphate + CO2 in the cytoplasm. 4-hydroxythreonine-4-phosphate dehydrogenase (EC 1.1.1.262), encoded by HMPREF1401_RS05340 or WP_001938059.1.
- 3-Amino-2-oxopropyl phosphate + 1-deoxy-D-xylulose 5-phosphate => 2 H2O + H+ + Pyridoxine 5-phosphate + phosphate in the cytoplasm. pyridoxine 5-phosphate synthase (EC 2.6.99.2), encoded by 1159029.3.224.peg.
- NAD+ + O-Phospho-4-hydroxy-L-threonine <=> 3-Amino-2-oxopropyl phosphate + CO2 + NADH in the cytoplasm. 4-(phosphonooxy)threonine:NAD oxidoreductase, encoded by HMPREF1401_RS05340 or WP_001938059.1.
- Glyceraldehyde 3-phosphate + L-glutamine + D-ribulose 5-phosphate(2-) => L-glutamate + 3 H2O + H+ + phosphate + Pyridoxal 5-phosphate in the cytoplasm. Pyridoxine biosynthesis glutamine amidotransferase (EC 2.4.2.-), no gene assigned.
- ATP + Pyridoxamine => ADP + H+ + Pyridoxamine 5-phosphate in the cytoplasm. Pyridoxamine Kinase (EC 2.7.1.35), encoded by HMPREF1401_RS06850 or WP_025452579.1.
- ATP + Pyridoxal => ADP + H+ + Pyridoxal 5-phosphate in the cytoplasm. Pyridoxal Kinase (EC 2.7.1.35), encoded by HMPREF1401_RS06850 or WP_025452579.1.
- ATP + Pyridoxine => ADP + H+ + Pyridoxine 5-phosphate in the cytoplasm. Pyridoxine Kinase (EC 2.7.1.35), encoded by WP_025452579.1 or HMPREF1401_RS06850.